N-GLYCAN DEGRADATION in an organism or community that the file does not name
Subsystem of iCHO2291_ec (LewisLabUCSD/iCHO3K), a genome-scale metabolic model of an organism or community that the file does not name. It holds 18 reactions and 24 genes.

reaction | equation | compartment | EC | gene rule | PMID
A_MANASE: alpha-mannosidase | 2 H2O + (alpha-D-mannosyl)2-beta-D-mannosyl-N-acetylglucosamine => 2 D-Mannose + beta-1,4-mannose-N-acetylglucosamine | cytoplasm | 3.2.1.24 | 100761822 | -
ENGASE: endo-beta-N-acetylglucosaminidase | H2O + de-Fuc form of PA6 (w/o peptide linkage) => N-acetyl-D-glucosamine + de-Fuc, reducing GlcNAc removed form of PA6 (w/o peptide linkage) | cytoplasm | 3.2.1.96 | 100754028 | -
SIAASE: sialidase | 2 H2O + de-Fuc, reducing GlcNAc removed form of PA6 (w/o peptide linkage) => 2 N-acetylneuraminate + de-Fuc, reducing GlcNAc removed, de-Sia form of PA6 (w/o peptide linkage) | cytoplasm | 3.2.1.18 | 100689301 or 100689090 | -
ENGASE2: endo-beta-N-acetylglucosaminidase | H2O + n2m2nmasn (w/o peptide linkage) => N-acetyl-D-glucosamine + reducing GlcNAc removed form of n2m2nmasn (w/o peptide) | cytoplasm | 3.2.1.96 | 100754028 | -
FUCASEe: alpha-fucosidase, extracellular | H2O + PA6 => L-fucose + de-Fuc form of PA6 | extracellular | 3.2.1.51 | 100756134 | -
FUCASEly: alpha-fucosidase, lysosomal | H2O + PA6 => L-fucose + de-Fuc form of PA6 | lysosome | 3.2.1.51 | 100752441 | -
GASNASEly: glycosylasparaginase, lysosomal | H2O + de-Fuc form of PA6 => protein-linked asparagine residue (N-glycosylation site) + de-Fuc form of PA6 (w/o peptide linkage) | lysosome | 3.5.1.26 | 100754017 | -
ENGASEly: endo-beta-N-acetylglucosaminidase, lysosomal | H2O + de-Fuc form of PA6 (w/o peptide linkage) => N-acetyl-D-glucosamine + de-Fuc, reducing GlcNAc removed form of PA6 (w/o peptide linkage) | lysosome | 3.2.1.96 | - | -
SIAASEly: sialidase, lysosomal | 2 H2O + de-Fuc, reducing GlcNAc removed form of PA6 (w/o peptide linkage) => 2 N-acetylneuraminate + de-Fuc, reducing GlcNAc removed, de-Sia form of PA6 (w/o peptide linkage) | lysosome | 3.2.1.18 | 100689373 or 100774175 | -
GALASE1ly: beta-galactosidase, lysosomal | 2 H2O + de-Fuc, reducing GlcNAc removed, de-Sia form of PA6 (w/o peptide linkage) => de-Fuc, reducing GlcNAc removed, de-Sia, de-Gal form of PA6 (w/o peptide linkage) + 2 D-Galactose | lysosome | 3.2.1.23 | (100753973 and 100767446 and 100772055) or (100767446 and 100772055) | -
AHEXASEly: beta-N-acetylhexosaminidase, lysosomal | 2 H2O + de-Fuc, reducing GlcNAc removed, de-Sia, de-Gal form of PA6 (w/o peptide linkage) => (alpha-D-mannosyl)2-beta-D-mannosyl-N-acetylglucosamine + 2 N-acetyl-D-glucosamine | lysosome | 3.2.1.52 | ((100756663 or 100756951 or 100766960)) or (100750552) or (100773287) | -
A_MANASEly: alpha-mannosidase, lysosomal | 2 H2O + (alpha-D-mannosyl)2-beta-D-mannosyl-N-acetylglucosamine => beta-1,4-mannose-N-acetylglucosamine + 2 D-Mannose | lysosome | 3.2.1.24 | (100766505) or (100770115) | -
B_MANNASEly: beta-mannosidase, lysosomal | H2O + beta-1,4-mannose-N-acetylglucosamine => D-Mannose + N-acetyl-D-glucosamine | lysosome | 3.2.1.25 | (103158768) or (103159932) | -
GASNASE2ly: glycosylasparaginase, lysosomal | H2O + N-Acetyl-beta-D-glucosaminyl-1,2-alpha-D-mannosyl-1,3-(N-acetyl-beta-D-glucosaminyl-1,2-alpha-D-mannosyl-1,6)-(N-acetyl-beta-D-glucosaminyl-1,4)-beta-D-mannosyl-1,4-N-acetyl-beta-D-glucosaminyl-R => protein-linked asparagine residue (N-glycosylation site) + n2m2nmasn (w/o peptide linkage) | lysosome | 3.5.1.26 | 100754017 | -
ENGASE2ly: endo-beta-N-acetylglucosaminidase, lysosomal | H2O + n2m2nmasn (w/o peptide linkage) => N-acetyl-D-glucosamine + reducing GlcNAc removed form of n2m2nmasn (w/o peptide) | lysosome | 3.2.1.96 | - | -
AHEXASE2ly: beta-N-acetylhexosaminidase, lysosomal | 3 H2O + reducing GlcNAc removed form of n2m2nmasn (w/o peptide) => (alpha-D-mannosyl)2-beta-D-mannosyl-N-acetylglucosamine + 3 N-acetyl-D-glucosamine | lysosome | 3.2.1.52 | ((100756663 or 100756951 or 100766960)) or (100750552) or (100773287) | -
GNPT: N-acetylglucosaminylphosphotransferase | UDP-N-acetyl-alpha-D-glucosamine(2-) + (alpha-D-mannosyl)4-beta-D-mannosyl-diacetylchitobiosyl-L-asparagine (protein) => H+ + UDP + (N-acetyl-D-glucosaminyl-(alpha-D-mannosyl)4-beta-D-mannosyl-diacetylchitobiosyl)-L-asparagine (protein) | lysosome | 2.7.8.17 | (100774953) and (100772246) | -
NAGPA: Alpha-N-acetylglucosaminyl phosphodiesterase | H2O + (N-acetyl-D-glucosaminyl-(alpha-D-mannosyl)4-beta-D-mannosyl-diacetylchitobiosyl)-L-asparagine (protein) => N-acetyl-D-glucosamine + (alpha-D-mannosyl)4-beta-D-mannosyl-diacetylchitobiosyl-L-asparagine (protein) | lysosome | 3.1.4.45 | 100774024 | -